One subsystem of Path2Models BMID000000141700, a genome-scale metabolic model of Lactobacillus amylovorus (strain GRL 1112): 1 reaction and 1 gene.
The model assigns no subsystems; reactions are grouped by the KEGG pathway of their KEGG reaction, so a group may be only a fragment of its pathway. Arrows are two-way because the pipeline did not curate directions.

1. delta2-isopentenyl-diphosphate:tRNA isopentenyltransferase, EC 2.5.1.75, 2.5.1.8
   Dimethylallyl diphosphate + polynucleotide ⇌ diphosphate(3-) + tRNA containing 6-isopentenyladenosine  (intracellular)
   Genes: LA2_08425

Subsystem: Zeatin biosynthesis